# Fluorobenzoate degradation - Saccharolobus islandicus Y.G.57.14
KEGG pathway siy00364
Organism: Saccharolobus islandicus Y.G.57.14 (Prokaryotes > Archaea > Thermoproteota > Saccharolobus)
Projected from a reference pathway through KEGG orthologs, so not all of it need apply to this organism.
Class: Metabolism > Xenobiotics biodegradation and metabolism

Reactions
* 2-Bromomaleylacetate => 2-Maleylacetate. 2-Bromomaleylacetate + NADH + H+ <=> 2-Maleylacetate + NAD+ + Bromide (R07781, EC 1.3.1.32). Catalysed by maleylacetate reductase: YG5714_0285.
* 5-Fluoromuconolactone => 2-Maleylacetate. 5-Fluoromuconolactone + H2O <=> 2-Maleylacetate + Hydrofluoric acid (R08120, EC 3.1.1.45). Catalysed by carboxymethylenebutenolidase: YG5714_0409.
* 4-Fluoromuconolactone => 2-Maleylacetate. 4-Fluoromuconolactone + H2O <=> 2-Maleylacetate + Hydrofluoric acid (R08121, EC 3.1.1.45). Catalysed by carboxymethylenebutenolidase: YG5714_0409.
